Metabolic pathways - Solanum dulcamara (climbing nightshade) (part 10 of 13)
KEGG pathway sdul01100
Organism: Solanum dulcamara (climbing nightshade) (Eukaryotes > Plants > Eudicots > Nightshade family)
Projected from a reference pathway through KEGG orthologs, so not all of it need apply to this organism.

## Further reactions
* Chlorophyllide <=> Chlorophyll a. Chlorophyll a + H2O <=> Chlorophyllide + Phytol (R05618, EC 3.1.1.14). Catalysed by chlorophyllase: 129870438, 129883038, 129901192.
* Chlorophyllide <=> Chlorophyll a. Chlorophyllide + Phytyl diphosphate <=> Chlorophyll a + Diphosphate (R06284, EC 2.5.1.62). Catalysed by chlorophyll/bacteriochlorophyll a synthase: 129882395.
* Chlorophyllide <=> 7(1)-Hydroxychlorophyllide a. Chlorophyllide + Oxygen + NADPH + H+ <=> 7(1)-Hydroxychlorophyllide a + H2O + NADP+ (R08203, EC 1.14.13.122). Catalysed by chlorophyllide a oxygenase: 129899222, 129899224, 129903165.
* 7(1)-Hydroxychlorophyllide a <=> Chlorophyllide b. 7(1)-Hydroxychlorophyllide a + Oxygen + NADPH + H+ <=> Chlorophyllide b + 2 H2O + NADP+ (R08204, EC 1.14.13.122). Catalysed by chlorophyllide a oxygenase: 129899222, 129899224, 129903165.
* 7(1)-Hydroxychlorophyllide a <=> Chlorophyllide b. 7(1)-Hydroxychlorophyllide a + NAD+ <=> Chlorophyllide b + NADH + H+ (R08914, EC 1.1.1.294). Catalysed by chlorophyll(ide) b reductase: 129889079, 129893457.
* 7(1)-Hydroxychlorophyllide a <=> Chlorophyllide b. 7(1)-Hydroxychlorophyllide a + NADP+ <=> Chlorophyllide b + NADPH + H+ (R08915, EC 1.1.1.294). Catalysed by chlorophyll(ide) b reductase: 129889079, 129893457.
* Divinylprotochlorophyllide <=> Protochlorophyllide. Divinylprotochlorophyllide + NADPH + H+ <=> Protochlorophyllide + NADP+ (R06896, EC 1.3.1.75). Catalysed by divinyl chlorophyllide a 8-vinyl-reductase: 129887276.
* Heme <=> Heme O. Heme + H2O + trans,trans-Farnesyl diphosphate <=> Heme O + Diphosphate (R07411, EC 2.5.1.141). Catalysed by heme o synthase: 129886822.
* Heme O <=> Heme A. Heme O + H2O + 2 Acceptor <=> Heme A + 2 Reduced acceptor (R07412, EC 1.17.99.9). Catalysed by heme a synthase: 129893210, 129900031.
* Heme <=> Biliverdin. Heme + 6 Reduced ferredoxin + 3 Oxygen + 6 H+ <=> Biliverdin + Fe2+ + CO + 6 Oxidized ferredoxin + 3 H2O (R11579, EC 1.14.15.20). Catalysed by heme oxygenase (biliverdin-producing, ferredoxin): 129871068.
* L-Proline <=> Hydroxyproline. L-Proline + 2-Oxoglutarate + Oxygen <=> Hydroxyproline + Succinate + CO2 (R01252, EC 1.14.11.2). Catalysed by prolyl 4-hydroxylase: 129872260, 129873092, 129873254, 129873745, 129874925, 129887211, 129895135, 129896542, 129900508, 129901471, 129902438.
* Hydroxyproline <=> L-1-Pyrroline-3-hydroxy-5-carboxylate. Hydroxyproline + NAD+ <=> L-1-Pyrroline-3-hydroxy-5-carboxylate + NADH + H+ (R03291, EC 1.5.1.2). Catalysed by pyrroline-5-carboxylate reductase: 129873468.
* Hydroxyproline <=> L-1-Pyrroline-3-hydroxy-5-carboxylate. Hydroxyproline + NADP+ <=> L-1-Pyrroline-3-hydroxy-5-carboxylate + NADPH + H+ (R03293, EC 1.5.1.2). Catalysed by pyrroline-5-carboxylate reductase: 129873468.
* alpha-D-Ribose 1-phosphate <=> D-Ribose 5-phosphate (R01057, EC 5.4.2.2). Catalysed by phosphoglucomutase: 129884483, 129895207.
* UMP <=> UTP. UTP + H2O <=> UMP + Diphosphate (R00662, EC 3.6.1.9). Catalysed by ectonucleotide pyrophosphatase/phosphodiesterase family member 1/3: 129893429.
* UMP <=> Uridine. UMP + H2O <=> Uridine + Orthophosphate (R00963, EC 3.1.3.5). Catalysed by 5'/3'-nucleotidase: 129883001, 129894369, 129899519, 129900588, 129901140.
* UMP <=> Uracil. UMP + Diphosphate <=> Uracil + 5-Phospho-alpha-D-ribose 1-diphosphate (R00966, EC 2.4.2.9). Catalysed by uracil phosphoribosyltransferase: 129882288.
* UMP <=> Uridine. UTP + Uridine <=> UDP + UMP (R00967). Catalysed by uridine kinase: 129871383, 129873878, 129876146, 129880026, 129891898, 129893753, 129900748.
* UMP <=> Uridine. GTP + Uridine <=> GDP + UMP (R00968, EC 2.7.1.48). Catalysed by uridine kinase: 129871383, 129873878, 129876146, 129880026, 129891898, 129893753, 129900748.
* UMP <=> Uridine. ITP + Uridine <=> IDP + UMP (R00970). Catalysed by uridine kinase: 129871383, 129873878, 129876146, 129880026, 129891898, 129893753, 129900748.
* UMP <=> Uridine. dGTP + Uridine <=> dGDP + UMP (R01880). Catalysed by uridine kinase: 129871383, 129873878, 129876146, 129880026, 129891898, 129893753, 129900748.
* UMP <=> Uridine. dTTP + Uridine <=> dTDP + UMP (R02097). Catalysed by uridine kinase: 129871383, 129873878, 129876146, 129880026, 129891898, 129893753, 129900748.
* UMP <=> Uridine. dCTP + Uridine <=> dCDP + UMP (R02327). Catalysed by uridine kinase: 129871383, 129873878, 129876146, 129880026, 129891898, 129893753, 129900748.
* UMP <=> Uridine. dUTP + Uridine <=> dUDP + UMP (R02332). Catalysed by uridine kinase: 129871383, 129873878, 129876146, 129880026, 129891898, 129893753, 129900748.
* Riboflavin <=> FMN. FMN + H2O <=> Riboflavin + Orthophosphate (R00548, EC 3.1.3.102, 3.1.3.2). Catalysed by tartrate-resistant acid phosphatase type 5: 129870661, 129870760, 129896805, 129899513; FMN hydrolase / 5-amino-6-(5-phospho-D-ribitylamino)uracil phosphatase: 129881122; riboflavin kinase / FMN hydrolase: 129872248, 129892264.
* FAD <=> FMN. FAD + H2O <=> AMP + FMN (R00160, EC 3.6.1.18, 3.6.1.9). Catalysed by ectonucleotide pyrophosphatase/phosphodiesterase family member 1/3: 129893429; ADP-ribose/FAD diphosphatase: 129870659.
* Thiamin diphosphate <=> Thiamin monophosphate. Thiamin diphosphate + H2O <=> Thiamin monophosphate + Orthophosphate (R00615, EC 3.6.1.15, 3.6.1.-). Catalysed by nucleoside-triphosphatase: 129896446; ribosome biogenesis GTPase / thiamine phosphate phosphatase: 129880468.
* Thiamin diphosphate <=> Thiamin triphosphate. Thiamin diphosphate + ADP <=> Thiamin triphosphate + AMP (R11319, EC 2.7.4.3). Catalysed by adenylate kinase: 129872297, 129880461, 129893943, 129895416, 129901455, 129903060, 129903722.
* 1-Phosphatidyl-D-myo-inositol <=> Inositol 1-phosphate. 1-Phosphatidyl-D-myo-inositol + H2O <=> Inositol 1-phosphate + 1,2-Diacyl-sn-glycerol (R03332, EC 3.1.4.11, 3.1.4.3). Catalysed by phospholipase C: 129882519, 129887673, 129895808; phosphatidylinositol phospholipase C, delta: 129877872, 129880893, 129896413, 129898964, 129899376, 129901461, 129901462.
* Inositol 1-phosphate <=> myo-Inositol. Inositol 1-phosphate + H2O <=> myo-Inositol + Orthophosphate (R01185, EC 3.1.3.25). Catalysed by myo-inositol-1(or 4)-monophosphatase: 129872986; inositol-phosphate phosphatase / L-galactose 1-phosphate phosphatase: 129870450, 129895996; inositol-phosphate phosphatase / L-galactose 1-phosphate phosphatase / histidinol-phosphatase: 129869928, 129885429.
* myo-Inositol + CDP-diacylglycerol <=> 1-Phosphatidyl-D-myo-inositol. CDP-diacylglycerol + myo-Inositol <=> CMP + 1-Phosphatidyl-D-myo-inositol (R01802, EC 2.7.8.11). Catalysed by CDP-diacylglycerol--inositol 3-phosphatidyltransferase: 129888847.
* 1-Phosphatidyl-D-myo-inositol <=> 1-Phosphatidyl-1D-myo-inositol 3-phosphate. ATP + 1-Phosphatidyl-D-myo-inositol <=> ADP + 1-Phosphatidyl-1D-myo-inositol 3-phosphate (R03362, EC 2.7.1.137). Catalysed by phosphatidylinositol 3-kinase: 129870190.
* 1-Phosphatidyl-D-myo-inositol <=> 1-Phosphatidyl-1D-myo-inositol 3-phosphate. 1-Phosphatidyl-1D-myo-inositol 3-phosphate + H2O <=> 1-Phosphatidyl-D-myo-inositol + Orthophosphate (R03363, EC 3.1.3.67). Catalysed by phosphatidylinositol-3,4,5-trisphosphate 3-phosphatase and dual-specificity protein phosphatase PTEN: 129874294, 129885580, 129894807.
* 1-Phosphatidyl-D-myo-inositol <=> 1-Phosphatidyl-1D-myo-inositol 4-phosphate. 1-Phosphatidyl-1D-myo-inositol 4-phosphate + H2O <=> 1-Phosphatidyl-D-myo-inositol + Orthophosphate (R11680, EC 3.1.3.-). Catalysed by phosphatidylinositol 4-phosphatase: 129874082, 129874490, 129876305.
* (GlcN)1 (Ino(acyl)-P)1 (Man)4 (EtN)1 (P)1 <=> (GlcN)1 (Ino(acyl)-P)1 (Man)4 (EtN)2 (P)2. Phosphatidylethanolamine + G00140 <=> 1,2-Diacyl-sn-glycerol + G00141 (R05923, EC 2.7.-.-). Catalysed by GPI ethanolamine phosphate transferase 2/3 subunit F: 129893877, 129894896; GPI ethanolamine phosphate transferase 3 subunit O: 129889764.
* (GlcN)1 (Ino(acyl)-P)1 (Man)4 (EtN)2 (P)2 <=> (GlcN)1 (Ino(acyl)-P)1 (Man)4 (EtN)3 (P)3. Phosphatidylethanolamine + G00141 <=> 1,2-Diacyl-sn-glycerol + G00151 (R05924, EC 2.7.-.-). Catalysed by GPI ethanolamine phosphate transferase 2/3 subunit F: 129893877, 129894896; ethanolamine phosphate transferase 2 subunit G: 129897906.
* Menaquinone <=> Menaquinol. Menaquinone + H+ + NADH <=> Menaquinol + NAD+ (R02964, EC 1.6.5.2). Catalysed by NAD(P)H dehydrogenase (quinone): 129874580, 129874731, 129877387, 129885466, 129895421, 129901223.
* 2-Polyprenyl-6-methoxyphenol <=> 2-Polyprenyl-6-methoxy-1,4-benzoquinone. 2-Polyprenyl-6-methoxyphenol + Oxygen <=> 2-Polyprenyl-6-methoxy-1,4-benzoquinone + H2O (R08773, EC 1.14.13.-). Catalysed by 4-hydroxy-3-polyprenylbenzoate 5-hydroxylase / 2-methoxy-6-polyprenylphenol 4-hydroxylase: 129883241.
* 2-Polyprenyl-6-methoxy-1,4-benzoquinone <=> 2-Polyprenyl-3-methyl-6-methoxy-1,4-benzoquinone. 2-Polyprenyl-6-methoxy-1,4-benzoquinone + S-Adenosyl-L-methionine <=> 2-Polyprenyl-3-methyl-6-methoxy-1,4-benzoquinone + S-Adenosyl-L-homocysteine (R08774). Catalysed by 2-methoxy-6-polyprenyl-1,4-benzoquinol methylase: 129886871.
* L-Homocysteine <=> L-Methionine. S-Methyl-L-methionine + L-Homocysteine <=> 2 L-Methionine (R11063, EC 2.1.1.10). Catalysed by homocysteine S-methyltransferase: 129881828, 129882807.
* UDP-N-acetylmuramoyl-L-alanyl-D-glutamyl-6-carboxy-L-lysyl-D-alanyl-D-alanine <=> Undecaprenyl-diphospho-N-acetylmuramoyl-L-alanyl-D-glutamyl-meso-2,6-diaminopimeloyl-D-alanyl-D-alanine. UDP-N-acetylmuramoyl-L-alanyl-D-glutamyl-6-carboxy-L-lysyl-D-alanyl-D-alanine + di-trans,poly-cis-Undecaprenyl phosphate <=> UMP + Undecaprenyl-diphospho-N-acetylmuramoyl-L-alanyl-D-glutamyl-meso-2,6-diaminopimeloyl-D-alanyl-D-alanine (R05630, EC 2.7.8.13). Catalysed by phospho-N-acetylmuramoyl-pentapeptide-transferase: 129874205.
* Undecaprenyl-diphospho-N-acetylmuramoyl-L-alanyl-D-glutamyl-meso-2,6-diaminopimeloyl-D-alanyl-D-alanine <=> Undecaprenyl-diphospho-N-acetylmuramoyl-(N-acetylglucosamine)-L-alanyl-D-glutamyl-meso-2,6-diaminopimeloyl-D-alanyl-D-alanine. Undecaprenyl-diphospho-N-acetylmuramoyl-L-alanyl-D-glutamyl-meso-2,6-diaminopimeloyl-D-alanyl-D-alanine + UDP-N-acetyl-alpha-D-glucosamine <=> Undecaprenyl-diphospho-N-acetylmuramoyl-(N-acetylglucosamine)-L-alanyl-D-glutamyl-meso-2,6-diaminopimeloyl-D-alanyl-D-alanine + UDP (R05032, EC 2.4.1.227). Catalysed by UDP-N-acetylglucosamine--N-acetylmuramyl-(pentapeptide) pyrophosphoryl-undecaprenol N-acetylglucosamine transferase: 129896502.
* UDP-glucose <=> D-Glucose 1-phosphate. UDP-glucose + H2O <=> UMP + D-Glucose 1-phosphate (R00287, EC 3.6.1.9). Catalysed by ectonucleotide pyrophosphatase/phosphodiesterase family member 1/3: 129893429.
* Sucrose <=> D-Glucose + D-Fructose. Sucrose + H2O <=> D-Fructose + D-Glucose (R00801, EC 3.2.1.20, 3.2.1.26). Catalysed by alpha-glucosidase: 129870163, 129873951; beta-fructofuranosidase: 129876350, 129876368, 129877267, 129881442, 129882167, 129888534, 129895475, 129896598, 129899678.
* alpha,alpha-Trehalose <=> D-Glucose. alpha,alpha-Trehalose + H2O <=> 2 D-Glucose (R00010, EC 3.2.1.28). Catalysed by alpha,alpha-trehalase: 129890211.
* UDP-glucose <=> Sucrose. UDP-glucose + D-Fructose <=> UDP + Sucrose (R00806, EC 2.4.1.13). Catalysed by sucrose synthase: 129870083, 129872965, 129882963, 129882964, 129892571, 129892575, 129894276.
* UDP-glucose <=> alpha,alpha'-Trehalose 6-phosphate. UDP-glucose + alpha-D-Glucose 6-phosphate <=> UDP + alpha,alpha'-Trehalose 6-phosphate (R02737, EC 2.4.1.15). Catalysed by trehalose 6-phosphate synthase/phosphatase: 129871709, 129872918, 129873249, 129875977, 129880319, 129887897, 129889676, 129891233, 129891236, 129891617, 129893334.
* alpha,alpha'-Trehalose 6-phosphate <=> alpha,alpha-Trehalose. alpha,alpha'-Trehalose 6-phosphate + H2O <=> alpha,alpha-Trehalose + Orthophosphate (R02778, EC 3.1.3.12). Catalysed by trehalose 6-phosphate phosphatase: 129877602, 129889889, 129895245, 129895742, 129900345, 129902551, 129902757, 129904246; trehalose 6-phosphate synthase/phosphatase: 129871709, 129872918, 129873249, 129875977, 129880319, 129887897, 129889676, 129891233, 129891236, 129891617, 129893334.
* Cellobiose <=> D-Glucose. Cellobiose + H2O <=> 2 D-Glucose (R00306, EC 3.2.1.21). Catalysed by beta-glucosidase: 129882936, 129882937, 129882938, 129882939, 129884102, 129884848, 129886930, 129887576, 129893348, 129898860; beta-glucosidase: 129870440, 129886354, 129887631, 129899192, 129899193, 129899194, 129899195, 129899196, 129899197, 129899200, 129899250, 129899572, 129900166, 129900167, 129900171, 129900175, 129900262, 129900805, 129901574, 129902969, 129902996; beta-glucosidase: 129872280, 129892272, 129892712, 129895702, 129895875.
* Cellulose <=> Cellodextrin. Cellulose + H2O <=> Cellulose + Cellodextrin (R11307, EC 3.2.1.4). Catalysed by endoglucanase: 129873913, 129873942, 129874428, 129877787, 129880362, 129882177, 129882962, 129885402, 129885995, 129886203, 129890158, 129895953, 129900666, 129902698, 129903840.
* Cellodextrin <=> Cellobiose. Cellodextrin + (n-2) H2O <=> (n-2) D-Glucose + Cellobiose (R02887, EC 3.2.1.21). Catalysed by beta-glucosidase: 129882936, 129882937, 129882938, 129882939, 129884102, 129884848, 129886930, 129887576, 129893348, 129898860; beta-glucosidase: 129870440, 129886354, 129887631, 129899192, 129899193, 129899194, 129899195, 129899196, 129899197, 129899200, 129899250, 129899572, 129900166, 129900167, 129900171, 129900175, 129900262, 129900805, 129901574, 129902969, 129902996; beta-glucosidase: 129872280, 129892272, 129892712, 129895702, 129895875.
* Cellodextrin <=> Cellobiose (R11308, EC 3.2.1.4). Catalysed by endoglucanase: 129873913, 129873942, 129874428, 129877787, 129880362, 129882177, 129882962, 129885402, 129885995, 129886203, 129890158, 129895953, 129900666, 129902698, 129903840.
* 1,3-beta-D-Glucan <=> D-Glucose. 1,3-beta-D-Glucan + H2O <=> D-Glucose + 1,3-beta-D-Glucan (R00308, EC 3.2.1.39). Catalysed by glucan endo-1,3-beta-glucosidase 1/2/3: 129870234, 129874663, 129897151; glucan endo-1,3-beta-glucosidase 4: 129887837; glucan endo-1,3-beta-glucosidase 5/6: 129880288, 129880607, 129889494.
* beta-D-Glucoside <=> D-Glucose. beta-D-Glucoside + H2O <=> D-Glucose + ROH (R03527, EC 3.2.1.21). Catalysed by beta-glucosidase: 129882936, 129882937, 129882938, 129882939, 129884102, 129884848, 129886930, 129887576, 129893348, 129898860; beta-glucosidase: 129870440, 129886354, 129887631, 129899192, 129899193, 129899194, 129899195, 129899196, 129899197, 129899200, 129899250, 129899572, 129900166, 129900167, 129900171, 129900175, 129900262, 129900805, 129901574, 129902969, 129902996; beta-glucosidase: 129872280, 129892272, 129892712, 129895702, 129895875.
* UDP-glucuronate <=> UDP-apiose. UDP-glucuronate <=> UDP-apiose + CO2 (R01386). Catalysed by UDP-apiose/xylose synthase: 129887621, 129899854, 129903011.
* D-Glucuronolactone <=> D-Glucarate. D-Glucuronolactone + NAD+ + 2 H2O <=> D-Glucarate + NADH + H+ (R02957, EC 1.2.1.3). Catalysed by aldehyde dehydrogenase (NAD+): 129874101, 129874305, 129880324, 129885064, 129889422, 129894284, 129898661; aldehyde dehydrogenase family 7 member A1: 129894245.
* O-Succinyl-L-homoserine <=> 2-Oxobutanoate. O-Succinyl-L-homoserine + H2O <=> 2-Oxobutanoate + Succinate + Ammonia (R00999, EC 2.5.1.48). Catalysed by cystathionine gamma-synthase: 129872402, 129880150, 129894274.
* O-Succinyl-L-homoserine <=> L-Homocysteine. O-Succinyl-L-homoserine + Hydrogen sulfide <=> L-Homocysteine + Succinate (R01288, EC 2.5.1.48). Catalysed by cystathionine gamma-synthase: 129872402, 129880150, 129894274.
* (GlcNAc)3 (LFuc)1 (Man)3 (Asn)1 <=> (GlcNAc)3 (LFuc)2 (Man)3. GDP-L-fucose + G10770 <=> GDP + G05477 (R11318, EC 2.4.1.214). Catalysed by glycoprotein 3-alpha-L-fucosyltransferase: 129876229, 129885557.
* (GlcNAc)4 (Man)3 (Asn)1 <=> (GlcNAc)4 (Man)3 (Xyl)1 (Asn)1. UDP-D-xylose + G00015 <=> UDP + G00179 (R06016, EC 2.4.2.38). Catalysed by glycoprotein 2-beta-D-xylosyltransferase: 129892070.
* (GlcNAc)4 (Man)3 (Xyl)1 (Asn)1 <=> (GlcNAc)4 (LFuc)1 (Man)3 (Xyl)1 (Asn)1. GDP-L-fucose + G00179 <=> GDP + G13056 (R09318, EC 2.4.1.214). Catalysed by glycoprotein 3-alpha-L-fucosyltransferase: 129876229, 129885557.
* Indole-3-acetaldehyde <=> Indole-3-acetate. Indole-3-acetaldehyde + NAD+ + H2O <=> Indole-3-acetate + NADH + H+ (R02678, EC 1.2.1.3). Catalysed by aldehyde dehydrogenase (NAD+): 129874101, 129874305, 129880324, 129885064, 129889422, 129894284, 129898661; aldehyde dehydrogenase family 7 member A1: 129894245.
* Indolepyruvate <=> Indole-3-acetate. Indolepyruvate + NADPH + H+ + Oxygen <=> Indole-3-acetate + NADP+ + H2O + CO2 (R10181, EC 1.14.13.168). Catalysed by indole-3-pyruvate monooxygenase: 129881686, 129881774, 129881775, 129881884, 129883583, 129883731, 129883732, 129888406, 129900265, 129900286, 129900536.
* (Indol-3-yl)acetamide <=> Indole-3-acetate. (Indol-3-yl)acetamide + H2O <=> Indole-3-acetate + Ammonia (R03096, EC 3.5.1.4). Catalysed by amidase: 129877467, 129884453, 129902246.
* Indolylmethylthiohydroximate <=> Indolylmethyl-desulfoglucosinolate. Indolylmethylthiohydroximate + UDP-glucose <=> Indolylmethyl-desulfoglucosinolate + UDP (R08164, EC 2.4.1.195). Catalysed by N-hydroxythioamide S-beta-glucosyltransferase: 129875286, 129880289.
* L-Tryptophan <=> Indolepyruvate. L-Tryptophan + Pyruvate <=> Indolepyruvate + L-Alanine (R10180, EC 2.6.1.99). Catalysed by L-tryptophan---pyruvate aminotransferase: 129875655, 129896604, 129901600.
* 3,4-Dihydroxy-L-phenylalanine <=> L-Tyrosine. Oxygen + 2 L-Tyrosine <=> 2 3,4-Dihydroxy-L-phenylalanine (R00031, EC 1.10.3.1). Catalysed by polyphenol oxidase: 129875070, 129888430, 129889511, 129889512, 129889513, 129889515, 129889516.
* 3,4-Dihydroxy-L-phenylalanine <=> Dopaquinone. Oxygen + 2 3,4-Dihydroxy-L-phenylalanine <=> 2 Dopaquinone + 2 H2O (R00045, EC 1.10.3.1). Catalysed by polyphenol oxidase: 129875070, 129888430, 129889511, 129889512, 129889513, 129889515, 129889516.
* 3-Hydroxyanthranilate <=> Cinnavalininate. 2 3-Hydroxyanthranilate + 4 Oxygen <=> Cinnavalininate + 2 Superoxide + 2 Hydrogen peroxide + 2 H+ (R02670, EC 1.11.1.6). Catalysed by catalase: 129871946, 129881620, 129902081.
* Nicotinate D-ribonucleotide <=> Nicotinate. Nicotinate D-ribonucleotide + Diphosphate + ADP + Orthophosphate <=> Nicotinate + 5-Phospho-alpha-D-ribose 1-diphosphate + ATP + H2O + H+ (R01724, EC 6.3.4.21). Catalysed by nicotinate phosphoribosyltransferase: 129874667, 129895017.
* Nicotinate D-ribonucleotide <=> Deamino-NAD+. Deamino-NAD+ + H2O <=> AMP + Nicotinate D-ribonucleotide (R03004, EC 3.6.1.22, 3.6.1.9). Catalysed by ectonucleotide pyrophosphatase/phosphodiesterase family member 1/3: 129893429; NAD+ diphosphatase: 129899191.
* Nicotinate D-ribonucleotide <=> Nicotinate D-ribonucleoside. Nicotinate D-ribonucleotide + H2O <=> Nicotinate D-ribonucleoside + Orthophosphate (R03346, EC 3.1.3.5, 3.1.3.-). Catalysed by 5'/3'-nucleotidase: 129883001, 129894369, 129899519, 129900588, 129901140; pyrimidine and pyridine-specific 5'-nucleotidase: 129887063.
* Nicotinate D-ribonucleoside <=> Nicotinate. Nicotinate D-ribonucleoside + H2O <=> Nicotinate + D-Ribose (R10046, EC 3.2.2.3). Catalysed by uridine nucleosidase: 129870906, 129876545, 129882136.
* NAD+ <=> NADP+. ATP + NAD+ <=> ADP + NADP+ (R00104, EC 2.7.1.23). Catalysed by NAD+ kinase: 129887690, 129892044, 129901466, 129902580.
* NAD+ <=> Nicotinamide. NAD+ + Histone N6-acetyl-L-lysine + H2O <=> Nicotinamide + Histone-L-lysine + O-Acetyl-ADP-ribose + H+ (R10633, EC 2.3.1.286). Catalysed by NAD-dependent protein deacetylase/lipoamidase sirtuin 4: 129870772; NAD-dependent protein deacetylase sirtuin 6: 129893354.
* NAD+ <=> Nicotinamide. NAD+ + Protein N6-acetyl-L-lysine + H2O <=> Nicotinamide + Protein lysine + O-Acetyl-ADP-ribose + H+ (R10634, EC 2.3.1.286). Catalysed by NAD-dependent protein deacetylase/lipoamidase sirtuin 4: 129870772; NAD-dependent protein deacetylase sirtuin 6: 129893354.
* dGDP <=> dGTP. dGTP + Pyruvate <=> dGDP + Phosphoenolpyruvate (R01858, EC 2.7.1.40). Catalysed by pyruvate kinase: 129870032, 129876127, 129882081, 129883063, 129885660, 129887444, 129889721, 129894399, 129899335, 129899619.
* dGDP <=> dGMP. ATP + dGMP <=> ADP + dGDP (R02090, EC 2.7.4.8). Catalysed by guanylate kinase: 129870527, 129876856, 129900859.
* dCDP <=> dCMP. ATP + dCMP <=> ADP + dCDP (R01665, EC 2.7.4.14). Catalysed by UMP-CMP kinase: 129886811, 129889736, 129896103, 129899004.
* dCDP <=> dCMP. dCDP + H2O <=> dCMP + Orthophosphate (R01667, EC 3.6.1.12). Catalysed by dCTP diphosphatase: 129881862, 129881946, 129899282, 129899528, 129899789, 129903309.
* Links Enzyme N6-(lipoyl)lysine + 4-Methyl-2-oxopentanoate and [Dihydrolipoyllysine-residue (2-methylpropanoyl)transferase] S-(3-methylbutanoyl)dihydrolipoyllysine. 4-Methyl-2-oxopentanoate + Enzyme N6-(lipoyl)lysine <=> [Dihydrolipoyllysine-residue (2-methylpropanoyl)transferase] S-(3-methylbutanoyl)dihydrolipoyllysine + CO2 (R01702, EC 1.2.4.4). Catalysed by 2-oxoisovalerate dehydrogenase E1 component subunit alpha: 129881179, 129900251, 129901691, 129903384; 2-oxoisovalerate dehydrogenase E1 component subunit beta: 129887457.
* (22S)-22-Hydroxycampest-4-en-3-one <=> Campest-4-en-3-one. Campest-4-en-3-one + Oxygen + [Reduced NADPH---hemoprotein reductase] <=> (22S)-22-Hydroxycampest-4-en-3-one + [Oxidized NADPH---hemoprotein reductase] + H2O (R07452, EC 1.14.14.178). Catalysed by steroid 22S-hydroxylase: 129875101; steroid 22S-hydroxylase: 129872791, 129892009.
* 22alpha-Hydroxy-5alpha-campestan-3-one <=> 5alpha-Campestan-3-one. 5alpha-Campestan-3-one + Oxygen + [Reduced NADPH---hemoprotein reductase] <=> 22alpha-Hydroxy-5alpha-campestan-3-one + [Oxidized NADPH---hemoprotein reductase] + H2O (R07453, EC 1.14.14.178). Catalysed by steroid 22S-hydroxylase: 129875101; steroid 22S-hydroxylase: 129872791, 129892009.
* 5alpha-Campestan-3-one <=> Campest-4-en-3-one. Campest-4-en-3-one + NADPH + H+ <=> 5alpha-Campestan-3-one + NADP+ (R07429, EC 1.3.1.22). Catalysed by steroid 5-alpha-reductase: 129876326, 129881518.
* 6-Deoxoteasterone <=> 6-Deoxocathasterone. 6-Deoxocathasterone + Oxygen <=> 6-Deoxoteasterone + H2O (R07448, EC 1.14.-.-). Catalysed by 3-epi-6-deoxocathasterone 23-monooxygenase: 129874352; 3-epi-6-deoxocathasterone 23-monooxygenase: 129896963.
* 3-Dehydro-6-deoxoteasterone <=> 6-Deoxoteasterone. 6-Deoxoteasterone + [Reduced NADPH---hemoprotein reductase] + Oxygen <=> 3-Dehydro-6-deoxoteasterone + [Oxidized NADPH---hemoprotein reductase] + 2 H2O (R12965, EC 1.14.19.79). Catalysed by 3beta,22alpha-dihydroxysteroid 3-dehydrogenase: 129899171.
* 1,4-beta-D-Mannan <=> D-Mannose. 1,4-beta-D-Mannan + (n-1) H2O <=> n D-Mannose (R01332, EC 3.2.1.78). Catalysed by mannan endo-1,4-beta-mannosidase: 129871402, 129873923, 129877101, 129877786, 129884384, 129892005, 129896059, 129900103, 129901433, 129903133, 129904937.
* GDP-mannose <=> GDP-L-gulose (R07672, EC 5.1.3.18). Catalysed by GDP-D-mannose 3', 5'-epimerase: 129883066, 129886329.
* GDP-L-gulose <=> GDP-L-galactose (R07673, EC 5.1.3.-). Catalysed by GDP-D-mannose 3', 5'-epimerase: 129883066, 129886329.
* Ascorbate <=> Dehydroascorbate. Oxygen + 2 Ascorbate <=> 2 Dehydroascorbate + 2 H2O (R00068, EC 1.10.3.3). Catalysed by L-ascorbate oxidase: 129881114, 129885020, 129885192, 129887664, 129891026, 129904295.
* Ascorbate <=> Monodehydroascorbate. NAD+ + 2 Ascorbate <=> NADH + 2 Monodehydroascorbate + H+ (R00095, EC 1.6.5.4). Catalysed by monodehydroascorbate reductase (NADH): 129872339, 129882116, 129890096.
* Ascorbate <=> Dehydroascorbate. Ascorbate + Hydrogen peroxide <=> Dehydroascorbate + 2 H2O (R00644, EC 1.11.1.11). Catalysed by L-ascorbate peroxidase: 129874749, 129875023, 129885322, 129889136, 129899031, 129899346, 129899501, 129902454.
* Ascorbate <=> Dehydroascorbate. Dehydroascorbate + 2 Glutathione <=> Glutathione disulfide + Ascorbate (R01108, EC 1.8.5.1). Catalysed by glutathione dehydrogenase/transferase: 129881041, 129896948.
* Ascorbate <=> Monodehydroascorbate. 2 Ascorbate + Hydrogen peroxide <=> 2 Monodehydroascorbate + 2 H2O (R09540, EC 1.11.1.11). Catalysed by L-ascorbate peroxidase: 129874749, 129875023, 129885322, 129889136, 129899031, 129899346, 129899501, 129902454.
* Formate <=> CO2. Formate + NAD+ <=> H+ + CO2 + NADH (R00519, EC 1.17.1.9). Catalysed by formate dehydrogenase: 129873177.
* Oxalate <=> Oxalyl-CoA. ATP + Oxalate + CoA <=> AMP + Diphosphate + Oxalyl-CoA (R01558, EC 6.2.1.8). Catalysed by oxalate---CoA ligase: 129895131, 129899309.
* 4-Guanidinobutanamide <=> 4-Guanidinobutanoate. 4-Guanidinobutanamide + H2O <=> 4-Guanidinobutanoate + Ammonia (R03180, EC 3.5.1.4). Catalysed by amidase: 129877467, 129884453, 129902246.
* Indole <=> L-Tryptophan. L-Serine + Indole <=> L-Tryptophan + H2O (R00674, EC 4.2.1.20). Catalysed by tryptophan synthase alpha chain: 129886244; tryptophan synthase beta chain: 129876346, 129876658, 129876675; tryptophan synthase beta chain: 129882180.
* Pyridoxal phosphate <=> Pyridoxamine phosphate. Pyridoxamine phosphate + H2O + Oxygen <=> Pyridoxal phosphate + Ammonia + Hydrogen peroxide (R00277, EC 1.4.3.5). Catalysed by pyridoxamine 5'-phosphate oxidase: 129873012, 129899242.
* Pyridoxamine phosphate <=> Pyridoxamine. ATP + Pyridoxamine <=> ADP + Pyridoxamine phosphate (R02493, EC 2.7.1.35). Catalysed by pyridoxine kinase: 129872940.
* Pyridoxamine phosphate <=> Pyridoxamine. Pyridoxamine + Orthophosphate <=> Pyridoxamine phosphate + H2O (R02494, EC 3.1.3.74). Catalysed by pyridoxal phosphate phosphatase PHOSPHO2: 129891151, 129896444, 129896445, 129899293, 129901213.
* D-Gluconic acid <=> 6-Phospho-D-gluconate. ATP + D-Gluconic acid <=> ADP + 6-Phospho-D-gluconate (R01737, EC 2.7.1.12). Catalysed by gluconokinase: 129877639.
* O-Phospho-L-serine <=> L-Cysteine. O-Phospho-L-serine + Hydrogen sulfide <=> L-Cysteine + Orthophosphate (R07274, EC 2.5.1.47). Catalysed by cysteine synthase: 129883010, 129886286, 129886288, 129886290, 129888981, 129893253.
* N-Formyl-4-amino-5-aminomethyl-2-methylpyrimidine <=> 4-Amino-5-aminomethyl-2-methylpyrimidine. N-Formyl-4-amino-5-aminomethyl-2-methylpyrimidine + H2O <=> 4-Amino-5-aminomethyl-2-methylpyrimidine + Formate (R11313, EC 3.5.1.-). Catalysed by formylaminopyrimidine deformylase / aminopyrimidine aminohydrolase: 129886392, 129891202.
* 4-Amino-5-aminomethyl-2-methylpyrimidine <=> 4-Amino-5-hydroxymethyl-2-methylpyrimidine. 4-Amino-5-aminomethyl-2-methylpyrimidine + H2O <=> 4-Amino-5-hydroxymethyl-2-methylpyrimidine + Ammonia (R09993, EC 3.5.99.-). Catalysed by formylaminopyrimidine deformylase / aminopyrimidine aminohydrolase: 129886392, 129891202; thiamine phosphate phosphatase / amino-HMP aminohydrolase: 129879011, 129882708, 129903355.
* Androstenedione <=> 5alpha-Androstane-3,17-dione. 5alpha-Androstane-3,17-dione + NADP+ <=> Androstenedione + NADPH + H+ (R10242, EC 1.3.1.22). Catalysed by 3-oxo-5-alpha-steroid 4-dehydrogenase 3 / polyprenol reductase: 129885389.
* Estrone <=> Estradiol-17beta. Estradiol-17beta + NAD+ <=> Estrone + NADH + H+ (R02352, EC 1.1.1.62). Catalysed by 17beta-estradiol 17-dehydrogenase / very-long-chain 3-oxoacyl-CoA reductase: 129874099, 129875830.
* Estriol <=> 16alpha-Hydroxyestrone. Estriol + NAD+ <=> 16alpha-Hydroxyestrone + NADH + H+ (R04681, EC 1.1.1.62). Catalysed by 17beta-estradiol 17-dehydrogenase / very-long-chain 3-oxoacyl-CoA reductase: 129874099, 129875830.
* Estriol <=> 16alpha-Hydroxyestrone. Estriol + NADP+ <=> 16alpha-Hydroxyestrone + NADPH + H+ (R04682, EC 1.1.1.62). Catalysed by 17beta-estradiol 17-dehydrogenase / very-long-chain 3-oxoacyl-CoA reductase: 129874099, 129875830.
* Estrone <=> Estradiol-17beta. Estradiol-17beta + NADP+ <=> Estrone + NADPH + H+ (R02353, EC 1.1.1.62). Catalysed by 17beta-estradiol 17-dehydrogenase / very-long-chain 3-oxoacyl-CoA reductase: 129874099, 129875830.
* Thymidine <=> dTMP. ATP + Thymidine <=> ADP + dTMP (R01567, EC 2.7.1.21). Catalysed by thymidine kinase: 129870505, 129902993.
* dTMP <=> dTDP. dTDP + H2O <=> dTMP + Orthophosphate (R02092, EC 3.6.1.5). Catalysed by apyrase: 129880168; apyrase: 129873492, 129881929, 129882574, 129883098, 129889010.
* dTDP <=> dTTP. dTTP + H2O <=> dTDP + Orthophosphate (R02095, EC 3.6.1.5). Catalysed by apyrase: 129880168; apyrase: 129873492, 129881929, 129882574, 129883098, 129889010.
* dTTP <=> dTMP. dTTP + H2O <=> dTMP + Diphosphate (R11323, EC 3.6.1.9). Catalysed by ectonucleotide pyrophosphatase/phosphodiesterase family member 1/3: 129893429.
* Thymidine <=> dTMP. dTMP + H2O <=> Thymidine + Orthophosphate (R01569, EC 3.1.3.5, 3.1.3.89). Catalysed by 5'/3'-nucleotidase: 129883001, 129894369, 129899519, 129900588, 129901140; 5'-deoxynucleotidase: 129880015, 129891593.
* 8-Amino-7-oxononanoate <=> 7,8-Diaminononanoate. Spermidine + 8-Amino-7-oxononanoate <=> N-(3-Aminopropyl)-4-aminobutanal + 7,8-Diaminononanoate (R13517, EC 2.6.1.127). Catalysed by bifunctional dethiobiotin synthetase / spermidine---8-amino-7-oxononanoate transaminase: 129891640.
* 7,8-Diaminononanoate <=> 8-Amino-7-(carboxyamino)nonanoate. 7,8-Diaminononanoate + CO2 <=> 8-Amino-7-(carboxyamino)nonanoate (R12933, EC 6.3.3.3). Catalysed by bifunctional dethiobiotin synthetase / spermidine---8-amino-7-oxononanoate transaminase: 129891640.
* Biotin <=> Biotinyl-5'-AMP. ATP + Biotin <=> Diphosphate + Biotinyl-5'-AMP (R01074, EC 6.3.4.10, 6.3.4.11, 6.3.4.15, 6.3.4.9). Catalysed by biotin---protein ligase: 129903254, 129903298.
* Biotinyl-5'-AMP <=> Holo-[carboxylase]. Biotinyl-5'-AMP + Apo-[carboxylase] <=> AMP + Holo-[carboxylase] (R05145, EC 6.3.4.10, 6.3.4.11, 6.3.4.15, 6.3.4.9). Catalysed by biotin---protein ligase: 129903254, 129903298.
* Allantoate <=> (S)-Ureidoglycine. Allantoate + H2O <=> (S)-Ureidoglycine + Ammonia + CO2 (R02423, EC 3.5.3.9). Catalysed by allantoate deiminase: 129875039.
* (S)-Ureidoglycine <=> (S)-Ureidoglycolate. (S)-Ureidoglycine + H2O <=> (S)-Ureidoglycolate + Ammonia (R05554, EC 3.5.3.26). Catalysed by (S)-ureidoglycine aminohydrolase: 129889779.
